# Metabolic pathways - Xylella fastidiosa subsp. sandyi Ann-1 (part 2 of 5)
KEGG pathway xfs01100
Organism: Xylella fastidiosa subsp. sandyi Ann-1 (Prokaryotes > Bacteria > other Gammaproteobacteria > Xylella)
Genes are placed on KEGG's reference pathway by orthology. The organism may not use every step.

[Heme biosynthesis, plants and bacteria, glutamate => heme (module M00121, complete in this genome)]
(9) Protoporphyrinogen IX <=> Protoporphyrin. Protoporphyrinogen IX + 3 Acceptor <=> Protoporphyrin + 3 Reduced acceptor (R12605, EC 1.3.99.-). Catalysed by protoporphyrinogen IX oxidase: D934_01820.
(10) Protoporphyrin <=> Heme. Protoporphyrin + Fe2+ <=> Heme + 2 H+ (R00310, EC 4.98.1.1). Catalysed by protoporphyrin/coproporphyrin ferrochelatase: D934_12010.

[Methionine salvage pathway (module M00034, complete in this genome)]
(1) L-Methionine <=> S-Adenosyl-L-methionine. Orthophosphate + Diphosphate + S-Adenosyl-L-methionine <=> ATP + L-Methionine + H2O (R00177, EC 2.5.1.6). Catalysed by S-adenosylmethionine synthetase: D934_07945.
(2) S-Adenosyl-L-methionine <=> S-Adenosylmethioninamine. S-Adenosyl-L-methionine + H+ <=> S-Adenosylmethioninamine + CO2 (R00178, EC 4.1.1.50). Catalysed by S-adenosylmethionine decarboxylase: D934_10370.
(3) S-Adenosylmethioninamine <=> 5'-Methylthioadenosine. S-Adenosylmethioninamine + Putrescine <=> 5'-Methylthioadenosine + Spermidine (R01920, EC 2.5.1.16). Catalysed by spermidine synthase: D934_01540.
(4) 5'-Methylthioadenosine <=> 5-Methylthio-D-ribose. Reaction R01401. No gene is listed for this step.
(5) 5-Methylthio-D-ribose <=> S-Methyl-5-thio-D-ribose 1-phosphate. Reaction R04143. No gene is listed for this step.
* Alternative to steps 4-5: 5'-Methylthioadenosine <=> S-Methyl-5-thio-D-ribose 1-phosphate. 5'-Methylthioadenosine + Orthophosphate <=> Adenine + S-Methyl-5-thio-D-ribose 1-phosphate (R01402, EC 2.4.2.28). Catalysed by purine-nucleoside/S-methyl-5'-thioadenosine phosphorylase / adenosine deaminase: D934_05480.
(6) S-Methyl-5-thio-D-ribose 1-phosphate <=> S-Methyl-5-thio-D-ribulose 1-phosphate (R04420, EC 5.3.1.23). Catalysed by methylthioribose-1-phosphate isomerase: D934_13540.
(7) S-Methyl-5-thio-D-ribulose 1-phosphate <=> 2,3-Diketo-5-methylthiopentyl-1-phosphate. S-Methyl-5-thio-D-ribulose 1-phosphate <=> 2,3-Diketo-5-methylthiopentyl-1-phosphate + H2O (R07392, EC 4.2.1.109). Catalysed by methylthioribulose-1-phosphate dehydratase: D934_05810.
(8) 2,3-Diketo-5-methylthiopentyl-1-phosphate <=> 2-Hydroxy-3-keto-5-methylthiopentenyl-1-phosphate. Reaction R07393. No gene is listed for this step.
(9) 2-Hydroxy-3-keto-5-methylthiopentenyl-1-phosphate <=> 1,2-Dihydroxy-5-(methylthio)pent-1-en-3-one. Reaction R07394. No gene is listed for this step.
* Alternative to steps 8-9: 2,3-Diketo-5-methylthiopentyl-1-phosphate <=> 1,2-Dihydroxy-5-(methylthio)pent-1-en-3-one. 2,3-Diketo-5-methylthiopentyl-1-phosphate + H2O <=> 1,2-Dihydroxy-5-(methylthio)pent-1-en-3-one + Orthophosphate (R07395, EC 3.1.3.77). Catalysed by enolase-phosphatase E1: D934_05820.
(10) 1,2-Dihydroxy-5-(methylthio)pent-1-en-3-one <=> 4-Methylthio-2-oxobutanoic acid. 1,2-Dihydroxy-5-(methylthio)pent-1-en-3-one + Oxygen <=> 4-Methylthio-2-oxobutanoic acid + Formate (R07364, EC 1.13.11.54). Catalysed by 1,2-dihydroxy-3-keto-5-methylthiopentene dioxygenase: D934_05815.
(11) 4-Methylthio-2-oxobutanoic acid <=> L-Methionine. 4-Methylthio-2-oxobutanoic acid + L-Glutamate <=> L-Methionine + 2-Oxoglutarate (R07396, EC 2.6.1.57). Catalysed by aromatic-amino-acid transaminase: D934_01055.

[Deoxyribonucleotide biosynthesis, ADP/GDP/CDP/UDP => dATP/dGTP/dCTP/dUTP (module M00053, complete in this genome)]
(1) ADP <=> dADP. dADP + Thioredoxin disulfide + H2O <=> Thioredoxin + ADP (R02017, EC 1.17.4.1). Catalysed by ribonucleoside-diphosphate reductase alpha chain: D934_03540; ribonucleoside-diphosphate reductase beta chain: D934_03545.
(2) dADP <=> dATP. ATP + dADP <=> ADP + dATP (R01137, EC 2.7.4.6). Catalysed by nucleoside-diphosphate kinase: D934_08245.
(3) New starting compound: GDP <=> dGDP. dGDP + Thioredoxin disulfide + H2O <=> GDP + Thioredoxin (R02019, EC 1.17.4.1). Catalysed by ribonucleoside-diphosphate reductase alpha chain: D934_03540; ribonucleoside-diphosphate reductase beta chain: D934_03545.
(4) dGDP <=> dGTP. ATP + dGDP <=> ADP + dGTP (R01857, EC 2.7.4.6). Catalysed by nucleoside-diphosphate kinase: D934_08245.
(5) New starting compound: CDP <=> dCDP. dCDP + Thioredoxin disulfide + H2O <=> Thioredoxin + CDP (R02024, EC 1.17.4.1). Catalysed by ribonucleoside-diphosphate reductase alpha chain: D934_03540; ribonucleoside-diphosphate reductase beta chain: D934_03545.
(6) dCDP <=> dCTP. ATP + dCDP <=> ADP + dCTP (R02326, EC 2.7.4.6). Catalysed by nucleoside-diphosphate kinase: D934_08245.
(7) New starting compound: UDP <=> dUDP. dUDP + Thioredoxin disulfide + H2O <=> Thioredoxin + UDP (R02018, EC 1.17.4.1). Catalysed by ribonucleoside-diphosphate reductase alpha chain: D934_03540; ribonucleoside-diphosphate reductase beta chain: D934_03545.
(8) dUDP <=> dUTP. ATP + dUDP <=> ADP + dUTP (R02331, EC 2.7.4.6). Catalysed by nucleoside-diphosphate kinase: D934_08245.

[Siroheme biosynthesis, glutamyl-tRNA => siroheme (module M00846, complete in this genome)]
(1) L-Glutamyl-tRNA(Glu) <=> (S)-4-Amino-5-oxopentanoate. Reaction R04109 (D934_00295), as in step 2 of module M00121.
(2) (S)-4-Amino-5-oxopentanoate <=> 5-Aminolevulinate. Reaction R02272 (D934_10725), as in step 3 of module M00121.
(3) 5-Aminolevulinate <=> Porphobilinogen. Reaction R00036 (D934_10695), as in step 4 of module M00121.
(4) Porphobilinogen <=> Hydroxymethylbilane. Reaction R00084 (D934_06895), as in step 5 of module M00121.
(5) Hydroxymethylbilane <=> Uroporphyrinogen III. Reaction R03165 (D934_07290), as in step 6 of module M00121.
(6) Uroporphyrinogen III <=> Precorrin 2. 2 S-Adenosyl-L-methionine + Uroporphyrinogen III <=> 2 S-Adenosyl-L-homocysteine + Precorrin 2 (R03194, EC 2.1.1.107). Catalysed by uroporphyrin-III C-methyltransferase / precorrin-2 dehydrogenase / sirohydrochlorin ferrochelatase: D934_13045; uroporphyrin-III C-methyltransferase: D934_07285.
(7) Precorrin 2 <=> Sirohydrochlorin. Precorrin 2 + NAD+ <=> Sirohydrochlorin + NADH + H+ (R03947, EC 1.3.1.76). Catalysed by uroporphyrin-III C-methyltransferase / precorrin-2 dehydrogenase / sirohydrochlorin ferrochelatase: D934_13045.
(8) Sirohydrochlorin <=> Siroheme. Siroheme + 2 H+ <=> Fe2+ + Sirohydrochlorin (R02864, EC 4.99.1.4). Catalysed by uroporphyrin-III C-methyltransferase / precorrin-2 dehydrogenase / sirohydrochlorin ferrochelatase: D934_13045.

[Arginine biosynthesis, glutamate => acetylcitrulline => arginine (module M00845, complete in this genome)]
(1) L-Glutamate <=> N-Acetyl-L-glutamate. Acetyl-CoA + L-Glutamate <=> CoA + N-Acetyl-L-glutamate (R00259, EC 2.3.1.1). Catalysed by bifunctional N-acetylglutamate synthase/kinase: D934_02535.
(2) N-Acetyl-L-glutamate <=> N-Acetyl-L-glutamate 5-phosphate. ATP + N-Acetyl-L-glutamate <=> ADP + N-Acetyl-L-glutamate 5-phosphate (R02649, EC 2.7.2.8). Catalysed by bifunctional N-acetylglutamate synthase/kinase: D934_02535.
(3) N-Acetyl-L-glutamate 5-phosphate <=> N-Acetyl-L-glutamate 5-semialdehyde. N-Acetyl-L-glutamate 5-semialdehyde + Orthophosphate + NADP+ <=> N-Acetyl-L-glutamate 5-phosphate + NADPH + H+ (R03443, EC 1.2.1.38). Catalysed by N-acetyl-gamma-glutamyl-phosphate reductase: D934_02540.
(4) N-Acetyl-L-glutamate 5-semialdehyde <=> N-Acetylornithine. N-Acetylornithine + 2-Oxoglutarate <=> N-Acetyl-L-glutamate 5-semialdehyde + L-Glutamate (R02283, EC 2.6.1.11). Catalysed by acetylornithine/N-succinyldiaminopimelate aminotransferase: D934_04785.
(5) N-Acetylornithine + Carbamoyl phosphate <=> N-Acetyl-L-citrulline. Carbamoyl phosphate + N-Acetylornithine <=> Orthophosphate + N-Acetyl-L-citrulline (R07245, EC 2.1.3.9). Catalysed by N-acetylornithine carbamoyltransferase: D934_02520.
(6) N-Acetyl-L-citrulline <=> L-Citrulline. N-Acetyl-L-citrulline + H2O <=> Acetate + L-Citrulline (R09107, EC 3.5.1.16). Catalysed by acetylornithine deacetylase: D934_02530.
(7) L-Citrulline + L-Aspartate <=> N-(L-Arginino)succinate. ATP + L-Citrulline + L-Aspartate <=> AMP + Diphosphate + N-(L-Arginino)succinate (R01954, EC 6.3.4.5). Catalysed by argininosuccinate synthase: D934_02525.
(8) N-(L-Arginino)succinate <=> L-Arginine + Fumarate. N-(L-Arginino)succinate <=> Fumarate + L-Arginine (R01086, EC 4.3.2.1). Catalysed by argininosuccinate lyase: D934_02545.

[PreQ1 biosynthesis, GTP => 7-Aminomethyl-7-deazaguanine (module M00988, complete in this genome)]
(1) GTP <=> Formamidopyrimidine nucleoside triphosphate. Reaction R00428 (D934_09855, D934_10205), as in step 1 of module M00126.
(2) Formamidopyrimidine nucleoside triphosphate <=> 2,5-Diaminopyrimidine nucleoside triphosphate. Reaction R05046 (D934_09855, D934_10205), as in step 2 of module M00126.
(3) 2,5-Diaminopyrimidine nucleoside triphosphate <=> 2,5-Diamino-6-(5'-triphosphoryl-3',4'-trihydroxy-2'-oxopentyl)-amino-4-oxopyrimidine. Reaction R05048 (D934_09855, D934_10205), as in step 3 of module M00126.
(4) 2,5-Diamino-6-(5'-triphosphoryl-3',4'-trihydroxy-2'-oxopentyl)-amino-4-oxopyrimidine <=> 7,8-Dihydroneopterin 3'-triphosphate. Reaction R04639 (D934_09855, D934_10205), as in step 4 of module M00126.
(5) 7,8-Dihydroneopterin 3'-triphosphate <=> 6-Carboxy-5,6,7,8-tetrahydropterin. 7,8-Dihydroneopterin 3'-triphosphate + H2O <=> 6-Carboxy-5,6,7,8-tetrahydropterin + Acetaldehyde + Triphosphate (R09959, EC 4.1.2.50). Catalysed by 6-pyruvoyltetrahydropterin/6-carboxytetrahydropterin synthase: D934_01790.
(6) 6-Carboxy-5,6,7,8-tetrahydropterin <=> 7-Carboxy-7-carbaguanine. 6-Carboxy-5,6,7,8-tetrahydropterin <=> 7-Carboxy-7-carbaguanine + Ammonia (R10002, EC 4.3.99.3). Catalysed by 7-carboxy-7-deazaguanine synthase: D934_09430.
(7) 7-Carboxy-7-carbaguanine <=> 7-Cyano-7-carbaguanine. 2 ATP + Ammonia + 7-Carboxy-7-carbaguanine <=> 2 AMP + 2 Diphosphate + 7-Cyano-7-carbaguanine (R09978, EC 6.3.4.20). Catalysed by 7-cyano-7-deazaguanine synthase: D934_07635.
(8) 7-Cyano-7-carbaguanine <=> 7-Aminomethyl-7-carbaguanine. 7-Aminomethyl-7-carbaguanine + 2 NADP+ <=> 7-Cyano-7-carbaguanine + 2 NADPH + 2 H+ (R07605, EC 1.7.1.13). Catalysed by 7-cyano-7-deazaguanine reductase: queF (D934_11105).

[UDP-MurNAc biosynthesis, Fru-6P => UDP-MurNAc (module M00995, complete in this genome)]
(1) D-Fructose 6-phosphate <=> D-Glucosamine 6-phosphate. L-Glutamine + D-Fructose 6-phosphate <=> L-Glutamate + D-Glucosamine 6-phosphate (R00768, EC 2.6.1.16). Catalysed by glutamine---fructose-6-phosphate transaminase (isomerizing): D934_01530, D934_04955.
(2) D-Glucosamine 6-phosphate <=> alpha-D-Glucosamine 1-phosphate. alpha-D-Glucosamine 1-phosphate <=> D-Glucosamine 6-phosphate (R02060, EC 5.4.2.10). Catalysed by phosphoglucosamine mutase: glmM (D934_04970).
(3) alpha-D-Glucosamine 1-phosphate <=> N-Acetyl-alpha-D-glucosamine 1-phosphate. Acetyl-CoA + alpha-D-Glucosamine 1-phosphate <=> CoA + N-Acetyl-alpha-D-glucosamine 1-phosphate (R05332, EC 2.3.1.157). Catalysed by bifunctional UDP-N-acetylglucosamine pyrophosphorylase / glucosamine-1-phosphate N-acetyltransferase: glmU (D934_03265).
(4) N-Acetyl-alpha-D-glucosamine 1-phosphate <=> UDP-N-acetyl-alpha-D-glucosamine. UTP + N-Acetyl-alpha-D-glucosamine 1-phosphate <=> Diphosphate + UDP-N-acetyl-alpha-D-glucosamine (R00416, EC 2.7.7.23). Catalysed by bifunctional UDP-N-acetylglucosamine pyrophosphorylase / glucosamine-1-phosphate N-acetyltransferase: glmU.
(5) UDP-N-acetyl-alpha-D-glucosamine <=> UDP-N-acetyl-3-(1-carboxyvinyl)-D-glucosamine. Phosphoenolpyruvate + UDP-N-acetyl-alpha-D-glucosamine <=> UDP-N-acetyl-3-(1-carboxyvinyl)-D-glucosamine + Orthophosphate (R00660, EC 2.5.1.7). Catalysed by UDP-N-acetylglucosamine 1-carboxyvinyltransferase: D934_04735.
(6) UDP-N-acetyl-3-(1-carboxyvinyl)-D-glucosamine <=> UDP-N-acetylmuramate. UDP-N-acetylmuramate + NAD+ <=> UDP-N-acetyl-3-(1-carboxyvinyl)-D-glucosamine + NADH + H+ (R03191, EC 1.3.1.98). Catalysed by UDP-N-acetylmuramate dehydrogenase: D934_13630. Alternatively: UDP-N-acetylmuramate + NADP+ <=> UDP-N-acetyl-3-(1-carboxyvinyl)-D-glucosamine + NADPH + H+ (R03192, EC 1.3.1.98). Catalysed by UDP-N-acetylmuramate dehydrogenase: D934_13630.

[Tryptophan biosynthesis, chorismate => tryptophan (module M00023, complete in this genome)]
(1) Chorismate <=> Anthranilate. Chorismate + Ammonia <=> Anthranilate + Pyruvate + H2O (R00985, EC 4.1.3.27). Catalysed by anthranilate synthase component I: D934_01850, D934_09535; anthranilate synthase component II: D934_01855, D934_09540. Alternatively: Chorismate + L-Glutamine <=> Anthranilate + Pyruvate + L-Glutamate (R00986, EC 4.1.3.27). Catalysed by anthranilate synthase component I: D934_01850, D934_09535; anthranilate synthase component II: D934_01855, D934_09540.
(2) Anthranilate <=> N-(5-Phospho-D-ribosyl)anthranilate. N-(5-Phospho-D-ribosyl)anthranilate + Diphosphate <=> Anthranilate + 5-Phospho-alpha-D-ribose 1-diphosphate (R01073, EC 2.4.2.18). Catalysed by anthranilate phosphoribosyltransferase: trpD (D934_01860).
(3) N-(5-Phospho-D-ribosyl)anthranilate <=> 1-(2-Carboxyphenylamino)-1-deoxy-D-ribulose 5-phosphate (R03509, EC 5.3.1.24). Catalysed by phosphoribosylanthranilate isomerase: D934_04325.
(4) 1-(2-Carboxyphenylamino)-1-deoxy-D-ribulose 5-phosphate <=> Indoleglycerol phosphate. 1-(2-Carboxyphenylamino)-1-deoxy-D-ribulose 5-phosphate <=> Indoleglycerol phosphate + CO2 + H2O (R03508, EC 4.1.1.48). Catalysed by indole-3-glycerol phosphate synthase: trpC (D934_01865).
(5) Indoleglycerol phosphate <=> L-Tryptophan. L-Serine + Indoleglycerol phosphate <=> L-Tryptophan + D-Glyceraldehyde 3-phosphate + H2O (R02722, EC 4.2.1.20). Catalysed by tryptophan synthase alpha chain: trpA (D934_04340); tryptophan synthase beta chain: D934_04335.

[Threonine biosynthesis, aspartate => homoserine => threonine (module M00018, complete in this genome)]
(1) L-Aspartate <=> 4-Phospho-L-aspartate. Reaction R00480 (D934_05890, D934_03155), as in step 1 of module M00016.
(2) 4-Phospho-L-aspartate <=> L-Aspartate 4-semialdehyde. Reaction R02291 (D934_04310), as in step 2 of module M00016.
(3) L-Aspartate 4-semialdehyde <=> L-Homoserine. L-Homoserine + NAD+ <=> L-Aspartate 4-semialdehyde + NADH + H+ (R01773, EC 1.1.1.3). Catalysed by bifunctional aspartokinase / homoserine dehydrogenase 1: D934_05890. Alternatively: L-Homoserine + NADP+ <=> L-Aspartate 4-semialdehyde + NADPH + H+ (R01775, EC 1.1.1.3). Catalysed by bifunctional aspartokinase / homoserine dehydrogenase 1: D934_05890.
(4) L-Homoserine <=> O-Phospho-L-homoserine. ATP + L-Homoserine <=> ADP + O-Phospho-L-homoserine (R01771, EC 2.7.1.39). Catalysed by homoserine kinase: D934_05885.
(5) O-Phospho-L-homoserine <=> L-Threonine. O-Phospho-L-homoserine + H2O <=> L-Threonine + Orthophosphate (R01466, EC 4.2.3.1). Catalysed by threonine synthase: D934_05880.

[Pyrimidine deoxyribonucleotide biosynthesis, UDP => dTTP (module M00938, complete in this genome)]
(1) UDP <=> dUDP. Reaction R02018 (D934_03540, D934_03545), as in step 7 of module M00053.
(2) dUDP <=> dUTP. Reaction R02331 (D934_08245), as in step 8 of module M00053.
(3) dUTP <=> dUMP. dUTP + H2O <=> dUMP + Diphosphate (R02100, EC 3.6.1.23). Catalysed by dUTP diphosphatase: D934_01575.
(4) dUMP <=> dTMP. dUMP + 5,10-Methylenetetrahydrofolate <=> Dihydrofolate + dTMP (R02101, EC 2.1.1.45). Catalysed by thymidylate synthase: D934_10915.
(5) dTMP <=> dTDP. ATP + dTMP <=> ADP + dTDP (R02094, EC 2.7.4.9). Catalysed by dTMP kinase: D934_11970.
(6) dTDP <=> dTTP. ATP + dTDP <=> ADP + dTTP (R02093, EC 2.7.4.6). Catalysed by nucleoside-diphosphate kinase: D934_08245.

[Guanine ribonucleotide biosynthesis, IMP => GDP,GTP (module M00050, complete in this genome)]
(1) IMP <=> Xanthosine 5'-phosphate. IMP + NAD+ + H2O <=> Xanthosine 5'-phosphate + NADH + H+ (R01130, EC 1.1.1.205). Catalysed by IMP dehydrogenase: D934_11325.
(2) Xanthosine 5'-phosphate <=> GMP. ATP + Xanthosine 5'-phosphate + Ammonia <=> AMP + Diphosphate + GMP (R01230, EC 6.3.5.2). Catalysed by GMP synthase (glutamine-hydrolysing): guaA (D934_11320), D934_12045. Alternatively: ATP + Xanthosine 5'-phosphate + L-Glutamine + H2O <=> AMP + Diphosphate + GMP + L-Glutamate (R01231, EC 6.3.5.2). Catalysed by GMP synthase (glutamine-hydrolysing): guaA, D934_12045.
(3) GMP <=> GDP. ATP + GMP <=> ADP + GDP (R00332, EC 2.7.4.8). Catalysed by guanylate kinase: D934_10555.
(4) GDP <=> GTP. ATP + GDP <=> ADP + GTP (R00330, EC 2.7.4.6). Catalysed by nucleoside-diphosphate kinase: D934_08245.

[Pyrimidine ribonucleotide biosynthesis, UMP => UDP/UTP,CDP/CTP (module M00052, complete in this genome)]
(1) UMP <=> UDP. ATP + UMP <=> ADP + UDP (R00158, EC 2.7.4.22). Catalysed by uridylate kinase: pyrH (D934_02765).
(2) UDP <=> UTP. ATP + UDP <=> ADP + UTP (R00156, EC 2.7.4.6). Catalysed by nucleoside-diphosphate kinase: D934_08245.
(3) UTP <=> CTP. ATP + UTP + Ammonia <=> ADP + Orthophosphate + CTP (R00571, EC 6.3.4.2). Catalysed by CTP synthase: pyrG (D934_03925). Alternatively: ATP + UTP + L-Glutamine + H2O <=> ADP + Orthophosphate + CTP + L-Glutamate (R00573, EC 6.3.4.2). Catalysed by CTP synthase: pyrG.
(4) CTP <=> CDP. ATP + CDP <=> ADP + CTP (R00570, EC 2.7.4.6). Catalysed by nucleoside-diphosphate kinase: D934_08245.

[NAD biosynthesis, aspartate => quinolinate => NAD (module M00115, complete in this genome)]
(1) L-Aspartate <=> Iminoaspartate. L-Aspartate + Oxygen <=> Iminoaspartate + Hydrogen peroxide (R00481, EC 1.4.3.16). Catalysed by L-aspartate oxidase: D934_09580.
(2) Iminoaspartate <=> Quinolinate. Quinolinate + 2 H2O + Orthophosphate <=> Iminoaspartate + Glycerone phosphate (R04292, EC 2.5.1.72). Catalysed by quinolinate synthase: D934_09575.
(3) Quinolinate <=> Nicotinate D-ribonucleotide. Nicotinate D-ribonucleotide + Diphosphate + CO2 <=> Quinolinate + 5-Phospho-alpha-D-ribose 1-diphosphate (R03348, EC 2.4.2.19). Catalysed by nicotinate-nucleotide pyrophosphorylase (carboxylating): D934_09585.
(4) Nicotinate D-ribonucleotide <=> Deamino-NAD+. ATP + Nicotinate D-ribonucleotide <=> Diphosphate + Deamino-NAD+ (R03005, EC 2.7.7.18). Catalysed by nicotinate-nucleotide adenylyltransferase: D934_12635.
(5) Deamino-NAD+ <=> NAD+. ATP + Deamino-NAD+ + L-Glutamine + H2O <=> AMP + Diphosphate + NAD+ + L-Glutamate (R00257, EC 6.3.5.1). Catalysed by NAD+ synthase (glutamine-hydrolysing): D934_09765.

[Coenzyme A biosynthesis, pantothenate => CoA (module M00120, complete in this genome)]
(1) Pantothenate <=> D-4'-Phosphopantothenate. ATP + Pantothenate <=> ADP + D-4'-Phosphopantothenate (R03018, EC 2.7.1.33). Catalysed by type III pantothenate kinase: D934_07270.
(2) D-4'-Phosphopantothenate <=> (R)-4'-Phosphopantothenoyl-L-cysteine. CTP + D-4'-Phosphopantothenate + L-Cysteine <=> CMP + Diphosphate + (R)-4'-Phosphopantothenoyl-L-cysteine (R04231, EC 6.3.2.5). Catalysed by phosphopantothenoylcysteine decarboxylase / phosphopantothenate---cysteine ligase: D934_01570.
(3) (R)-4'-Phosphopantothenoyl-L-cysteine <=> Pantetheine 4'-phosphate. (R)-4'-Phosphopantothenoyl-L-cysteine <=> Pantetheine 4'-phosphate + CO2 (R03269, EC 4.1.1.36). Catalysed by phosphopantothenoylcysteine decarboxylase / phosphopantothenate---cysteine ligase: D934_01570.
(4) Pantetheine 4'-phosphate <=> Dephospho-CoA. ATP + Pantetheine 4'-phosphate <=> Diphosphate + Dephospho-CoA (R03035, EC 2.7.7.3). Catalysed by pantetheine-phosphate adenylyltransferase: D934_02440.
(5) Dephospho-CoA <=> CoA. ATP + Dephospho-CoA <=> ADP + CoA (R00130, EC 2.7.1.24). Catalysed by dephospho-CoA kinase: D934_13455.

[Biotin biosynthesis, pimeloyl-ACP/CoA => biotin (module M00123, complete in this genome)]
(1) Pimeloyl-[acyl-carrier protein] <=> 8-Amino-7-oxononanoate. Pimeloyl-[acyl-carrier protein] + L-Alanine <=> 8-Amino-7-oxononanoate + Acyl-carrier protein + CO2 (R10124, EC 2.3.1.47). Catalysed by 8-amino-7-oxononanoate synthase: D934_04250.
(2) New starting compound: Pimeloyl-CoA <=> 8-Amino-7-oxononanoate. Pimeloyl-CoA + L-Alanine <=> 8-Amino-7-oxononanoate + CoA + CO2 (R03210, EC 2.3.1.47). Catalysed by 8-amino-7-oxononanoate synthase: D934_04250.
(3) 8-Amino-7-oxononanoate <=> 7,8-Diaminononanoate. S-Adenosyl-L-methionine + 8-Amino-7-oxononanoate <=> S-Adenosyl-4-methylthio-2-oxobutanoate + 7,8-Diaminononanoate (R03231, EC 2.6.1.62). Catalysed by adenosylmethionine---8-amino-7-oxononanoate aminotransferase: D934_01775.
(4) 7,8-Diaminononanoate <=> Dethiobiotin. ATP + 7,8-Diaminononanoate + CO2 <=> ADP + Orthophosphate + Dethiobiotin (R03182, EC 6.3.3.3). Catalysed by dethiobiotin synthetase: D934_11560.
(5) Dethiobiotin <=> Biotin. Dethiobiotin + Sulfur donor + 2 S-Adenosyl-L-methionine + 2 e- + 2 H+ <=> Biotin + 2 L-Methionine + 2 5'-Deoxyadenosine (R01078, EC 2.8.1.6). Catalysed by biotin synthase: D934_01160.

[Methionine degradation (module M00035, complete in this genome)]
(1) L-Methionine <=> S-Adenosyl-L-methionine. Reaction R00177 (D934_07945), as in step 1 of module M00034.
(2) S-Adenosyl-L-methionine <=> S-Adenosyl-L-homocysteine. S-Adenosyl-L-methionine + DNA cytosine <=> S-Adenosyl-L-homocysteine + 5-Methylcytosine in DNA (R04858, EC 2.1.1.37). Catalysed by DNA (cytosine-5)-methyltransferase 1: D934_04130.
(3) S-Adenosyl-L-homocysteine <=> L-Homocysteine. S-Adenosyl-L-homocysteine + H2O <=> Adenosine + L-Homocysteine (R00192, EC 3.13.2.1). Catalysed by adenosylhomocysteinase: D934_02675.
(4) L-Serine + L-Homocysteine <=> L-Cystathionine. L-Serine + L-Homocysteine <=> L-Cystathionine + H2O (R01290, EC 4.2.1.22). Catalysed by cystathionine beta-synthase: D934_11855.

[Adenine ribonucleotide biosynthesis, IMP => ADP,ATP (module M00049, complete in this genome)]
(1) IMP <=> N6-(1,2-Dicarboxyethyl)-AMP. GTP + IMP + L-Aspartate <=> GDP + Orthophosphate + N6-(1,2-Dicarboxyethyl)-AMP (R01135, EC 6.3.4.4). Catalysed by adenylosuccinate synthase: D934_08235.
(2) N6-(1,2-Dicarboxyethyl)-AMP <=> AMP. N6-(1,2-Dicarboxyethyl)-AMP <=> Fumarate + AMP (R01083, EC 4.3.2.2). Catalysed by adenylosuccinate lyase: D934_10305.
(3) AMP <=> ADP. ATP + AMP <=> 2 ADP (R00127, EC 2.7.4.3). Catalysed by adenylate kinase: D934_02135.
(4) ADP <=> ATP. ATP + NDP <=> ADP + Nucleoside triphosphate (R00331, EC 2.7.4.6). Catalysed by nucleoside-diphosphate kinase: D934_08245.

[CMP-KDO biosynthesis, ribulose-5P => CMP-KDO (module M00063, complete in this genome)]
(1) D-Ribulose 5-phosphate <=> D-Arabinose 5-phosphate. D-Arabinose 5-phosphate <=> D-Ribulose 5-phosphate (R01530, EC 5.3.1.13). Catalysed by arabinose-5-phosphate isomerase: D934_04725.
(2) D-Arabinose 5-phosphate <=> 3-Deoxy-D-manno-octulosonate 8-phosphate. 3-Deoxy-D-manno-octulosonate 8-phosphate + Orthophosphate <=> Phosphoenolpyruvate + D-Arabinose 5-phosphate + H2O (R03254, EC 2.5.1.55). Catalysed by 2-dehydro-3-deoxyphosphooctonate aldolase (KDO 8-P synthase): D934_03930.
(3) 3-Deoxy-D-manno-octulosonate 8-phosphate <=> 3-Deoxy-D-manno-octulosonate. 3-Deoxy-D-manno-octulosonate 8-phosphate + H2O <=> 3-Deoxy-D-manno-octulosonate + Orthophosphate (R03350, EC 3.1.3.45). Catalysed by 3-deoxy-D-manno-octulosonate 8-phosphate phosphatase (KDO 8-P phosphatase): D934_04720.
(4) 3-Deoxy-D-manno-octulosonate <=> CMP-3-deoxy-D-manno-octulosonate. CTP + 3-Deoxy-D-manno-octulosonate <=> Diphosphate + CMP-3-deoxy-D-manno-octulosonate (R03351, EC 2.7.7.38). Catalysed by 3-deoxy-manno-octulosonate cytidylyltransferase (CMP-KDO synthetase): D934_10735.

[Entner-Doudoroff pathway, glucose-6P => glyceraldehyde-3P + pyruvate (module M00008, complete in this genome)]
(1) beta-D-Glucose 6-phosphate <=> D-Glucono-1,5-lactone 6-phosphate. beta-D-Glucose 6-phosphate + NADP+ <=> D-Glucono-1,5-lactone 6-phosphate + NADPH + H+ (R02736, EC 1.1.1.363, 1.1.1.49). Catalysed by glucose-6-phosphate 1-dehydrogenase: D934_02810.
(2) D-Glucono-1,5-lactone 6-phosphate <=> 6-Phospho-D-gluconate. D-Glucono-1,5-lactone 6-phosphate + H2O <=> 6-Phospho-D-gluconate (R02035, EC 3.1.1.31). Catalysed by 6-phosphogluconolactonase: D934_02800.
(3) 6-Phospho-D-gluconate <=> 2-Dehydro-3-deoxy-6-phospho-D-gluconate. 6-Phospho-D-gluconate <=> 2-Dehydro-3-deoxy-6-phospho-D-gluconate + H2O (R02036, EC 4.2.1.12). Catalysed by phosphogluconate dehydratase: D934_02795.
(4) 2-Dehydro-3-deoxy-6-phospho-D-gluconate <=> D-Glyceraldehyde 3-phosphate + Pyruvate (R05605, EC 4.1.2.14). Catalysed by 2-dehydro-3-deoxyphosphogluconate aldolase / (4S)-4-hydroxy-2-oxoglutarate aldolase: D934_02790.

[Assimilatory sulfate reduction, sulfate => H2S (module M00176, complete in this genome)]
(1) Sulfate <=> Adenylyl sulfate. ATP + Sulfate <=> Diphosphate + Adenylyl sulfate (R00529, EC 2.7.7.4). Catalysed by bifunctional enzyme CysN/CysC: D934_10565; sulfate adenylyltransferase subunit 2: D934_10570.
(2) Adenylyl sulfate <=> 3'-Phosphoadenylyl sulfate. ATP + Adenylyl sulfate <=> ADP + 3'-Phosphoadenylyl sulfate (R00509, EC 2.7.1.25). Catalysed by bifunctional enzyme CysN/CysC: D934_10565.
(3) 3'-Phosphoadenylyl sulfate <=> Sulfite. Thioredoxin + 3'-Phosphoadenylyl sulfate <=> Thioredoxin disulfide + Sulfite + Adenosine 3',5'-bisphosphate (R02021, EC 1.8.4.8). Catalysed by phosphoadenosine phosphosulfate reductase: D934_10585.
(4) Sulfite <=> Hydrogen sulfide. Hydrogen sulfide + 3 NADP+ + 3 H2O <=> Sulfite + 3 NADPH + 3 H+ (R00858, EC 1.8.1.2). Catalysed by sulfite reductase (NADPH) flavoprotein alpha-component: D934_10575; sulfite reductase (NADPH) hemoprotein beta-component: D934_10580.

[Glycine cleavage system (module M00621, complete in this genome)]
(1) Glycine + Lipoylprotein <=> [Protein]-S8-aminomethyldihydrolipoyllysine + CO2 (R03425, EC 1.4.4.2). Catalysed by glycine cleavage system P protein (glycine dehydrogenase): D934_04375.
(2) [Protein]-S8-aminomethyldihydrolipoyllysine + Tetrahydrofolate <=> Dihydrolipoylprotein + 5,10-Methylenetetrahydrofolate + Ammonia (R04125, EC 2.1.2.10). Catalysed by glycine cleavage system T protein (aminomethyltransferase): gcvT (D934_01745).
(3) Dihydrolipoylprotein <=> Lipoylprotein. Dihydrolipoylprotein + NAD+ <=> Lipoylprotein + NADH + H+ (R03815, EC 1.8.1.4). Catalysed by dihydrolipoyl dehydrogenase: D934_10330, D934_12885.
(4) From the substrate of step 2: Glycine + Tetrahydrofolate <=> Ammonia + 5,10-Methylenetetrahydrofolate. Glycine + Tetrahydrofolate + NAD+ <=> 5,10-Methylenetetrahydrofolate + Ammonia + CO2 + NADH + H+ (R01221, EC 1.4.1.27). Catalysed by glycine cleavage system P protein (glycine dehydrogenase): D934_04375; dihydrolipoyl dehydrogenase: D934_10330, D934_12885; glycine cleavage system T protein (aminomethyltransferase): gcvT; glycine cleavage system H protein: D934_01735.

[Leucine biosynthesis, 2-oxoisovalerate => 2-oxoisocaproate (module M00432, complete in this genome)]
(1) 3-Methyl-2-oxobutanoic acid + Acetyl-CoA <=> alpha-Isopropylmalate. alpha-Isopropylmalate + CoA <=> Acetyl-CoA + 3-Methyl-2-oxobutanoic acid + H2O (R01213, EC 2.3.3.13). Catalysed by 2-isopropylmalate synthase: D934_07420.
(2) alpha-Isopropylmalate => (2R,3S)-3-Isopropylmalate. alpha-Isopropylmalate <=> 2-Isopropylmaleate + H2O (R03968, EC 4.2.1.33). Catalysed by 3-isopropylmalate/(R)-2-methylmalate dehydratase large subunit: D934_11090; 3-isopropylmalate/(R)-2-methylmalate dehydratase small subunit: D934_11085. Then: (2R,3S)-3-Isopropylmalate <=> 2-Isopropylmaleate + H2O (R04001, EC 4.2.1.33). Catalysed by 3-isopropylmalate/(R)-2-methylmalate dehydratase large subunit: D934_11090; 3-isopropylmalate/(R)-2-methylmalate dehydratase small subunit: D934_11085.
(3) (2R,3S)-3-Isopropylmalate <=> 4-Methyl-2-oxopentanoate. (2R,3S)-3-Isopropylmalate + NAD+ <=> (2S)-2-Isopropyl-3-oxosuccinate + NADH + H+ (R04426, EC 1.1.1.85). Catalysed by 3-isopropylmalate dehydrogenase: D934_11080. Then: 4-Methyl-2-oxopentanoate + CO2 <=> (2S)-2-Isopropyl-3-oxosuccinate (R01652). Non-enzymatic.

[Fatty acid biosynthesis, initiation (module M00082, complete in this genome)]
(1) Acetyl-CoA <=> Malonyl-CoA. ATP + Acetyl-CoA + HCO3- <=> ADP + Orthophosphate + Malonyl-CoA (R00742, EC 6.4.1.2). Catalysed by acetyl-CoA carboxylase, biotin carboxylase subunit: D934_01110; acetyl-CoA carboxylase carboxyl transferase subunit alpha: D934_01825; acetyl-CoA carboxylase carboxyl transferase subunit beta: D934_04965; acetyl-CoA carboxylase biotin carboxyl carrier protein: D934_01105.
(2) Malonyl-CoA <=> Malonyl-[acyl-carrier protein]. Malonyl-CoA + Acyl-carrier protein <=> CoA + Malonyl-[acyl-carrier protein] (R01626, EC 2.3.1.39). Catalysed by [acyl-carrier-protein] S-malonyltransferase: D934_11610.
(3) From the substrate of step 1: Acetyl-CoA <=> Acetyl-[acyl-carrier protein]. Reaction R01624. No gene is listed for this step.
(4) Acetyl-[acyl-carrier protein] + Malonyl-[acyl-carrier protein] <=> Acetoacetyl-[acp]. Reaction R04355 (D934_06950, D934_11595), as in step 1 of module M00083.
* Alternative to steps 3-4: Acetyl-CoA + Malonyl-[acyl-carrier protein] <=> Acetoacetyl-[acp]. Acetyl-CoA + Malonyl-[acyl-carrier protein] <=> Acetoacetyl-[acp] + CoA + CO2 (R10707, EC 2.3.1.180). Catalysed by 3-oxoacyl-[acyl-carrier-protein] synthase III: D934_07415.

[dTDP-L-Rha biosynthesis, Glc-1P => dTDP-L-Rha (module M00793, complete in this genome)]
(1) D-Glucose 1-phosphate <=> dTDP-glucose. dTTP + D-Glucose 1-phosphate <=> Diphosphate + dTDP-glucose (R02328, EC 2.7.7.24). Catalysed by glucose-1-phosphate thymidylyltransferase: D934_02060.
(2) dTDP-glucose <=> dTDP-4-oxo-6-deoxy-D-glucose. dTDP-glucose <=> dTDP-4-oxo-6-deoxy-D-glucose + H2O (R06513, EC 4.2.1.46). Catalysed by dTDP-glucose 4,6-dehydratase: D934_02055.
(3) dTDP-4-oxo-6-deoxy-D-glucose <=> dTDP-4-dehydro-beta-L-rhamnose (R06514, EC 5.1.3.13). Catalysed by dTDP-4-dehydrorhamnose 3,5-epimerase: D934_02065.
(4) dTDP-4-dehydro-beta-L-rhamnose <=> dTDP-L-rhamnose. dTDP-L-rhamnose + NADP+ <=> dTDP-4-dehydro-beta-L-rhamnose + NADPH + H+ (R02777, EC 1.1.1.133). Catalysed by dTDP-4-dehydrorhamnose reductase: D934_02070.

[Lipoic acid biosynthesis, plants and bacteria, octanoyl-ACP => dihydrolipoyl-E2/H (module M00881, complete in this genome)]
(1) Octanoyl-[acp] <=> [Lipoyl-carrier protein E2]-N6-octanoyl-L-lysine. Octanoyl-[acp] + Lipoyl-carrier protein E2 <=> [Lipoyl-carrier protein E2]-N6-octanoyl-L-lysine + Acyl-carrier protein (R12427, EC 2.3.1.181). Catalysed by lipoyl(octanoyl) transferase: D934_03865.
(2) [Lipoyl-carrier protein E2]-N6-octanoyl-L-lysine <=> Enzyme N6-(dihydrolipoyl)lysine. [Lipoyl-carrier protein E2]-N6-octanoyl-L-lysine + [Fe-S] cluster scaffold protein carrying a [4Fe-4S]2+ cluster + 2 S-Adenosyl-L-methionine + 2 Reduced [2Fe-2S] ferredoxin + 8 H+ <=> Enzyme N6-(dihydrolipoyl)lysine + [Fe-S] cluster scaffold protein + 2 Hydrogen sulfide + 4 Fe2+ + 2 L-Methionine + 2 5'-Deoxyadenosine + 2 Oxidized [2Fe-2S] ferredoxin (R12423, EC 2.8.1.8). Catalysed by lipoyl synthase: D934_03860.
(3) From the substrate of step 1: Octanoyl-[acp] <=> [Glycine cleavage system H]-N6-octanoyl-L-lysine. Octanoyl-[acp] + Glycine cleavage system H <=> [Glycine cleavage system H]-N6-octanoyl-L-lysine + Acyl-carrier protein (R12428, EC 2.3.1.181). Catalysed by lipoyl(octanoyl) transferase: D934_03865.
(4) [Glycine cleavage system H]-N6-octanoyl-L-lysine <=> Dihydrolipoylprotein. [Glycine cleavage system H]-N6-octanoyl-L-lysine + [Fe-S] cluster scaffold protein carrying a [4Fe-4S]2+ cluster + 2 S-Adenosyl-L-methionine + 2 Reduced [2Fe-2S] ferredoxin + 8 H+ <=> Dihydrolipoylprotein + [Fe-S] cluster scaffold protein + 2 Hydrogen sulfide + 4 Fe2+ + 2 L-Methionine + 2 5'-Deoxyadenosine + 2 Oxidized [2Fe-2S] ferredoxin (R12424, EC 2.8.1.8). Catalysed by lipoyl synthase: D934_03860.

[UDP-MurNAc biosynthesis, anhMurNAc => UDP-MurNAc (module M00996, complete in this genome)]
(1) 1,6-Anhydro-N-acetyl-beta-muramate <=> N-Acetylmuramic acid 6-phosphate. ATP + 1,6-Anhydro-N-acetyl-beta-muramate + H2O <=> ADP + N-Acetylmuramic acid 6-phosphate (R12755, EC 2.7.1.170). Catalysed by anhydro-N-acetylmuramic acid kinase: D934_01640.
(2) N-Acetylmuramic acid 6-phosphate <=> N-Acetylmuramate. N-Acetylmuramic acid 6-phosphate + H2O <=> N-Acetylmuramate + Orthophosphate (R11785, EC 3.1.3.105). Catalysed by N-acetyl-D-muramate 6-phosphate phosphatase: D934_11525.
(3) N-Acetylmuramate <=> N-Acetylmuramic acid alpha-1-phosphate. N-Acetylmuramate + ATP <=> N-Acetylmuramic acid alpha-1-phosphate + ADP (R11024, EC 2.7.1.221). Catalysed by N-acetylmuramate 1-kinase: D934_11920.
(4) N-Acetylmuramic acid alpha-1-phosphate <=> UDP-N-acetylmuramate. N-Acetylmuramic acid alpha-1-phosphate + UTP <=> UDP-N-acetylmuramate + Diphosphate (R11025, EC 2.7.7.99). Catalysed by N-acetyl-alpha-D-muramate 1-phosphate uridylyltransferase: D934_11925.

[Phenylalanine biosynthesis, chorismate => phenylpyruvate => phenylalanine (module M00024, complete in this genome)]
(1) Chorismate <=> Prephenate (R01715, EC 5.4.99.5). Catalysed by chorismate mutase: D934_03270; chorismate mutase / prephenate dehydratase: D934_10880.
(2) Prephenate <=> Phenylpyruvate. Prephenate <=> Phenylpyruvate + H2O + CO2 (R01373, EC 4.2.1.51). Catalysed by chorismate mutase / prephenate dehydratase: D934_10880.
(3) Phenylpyruvate <=> L-Phenylalanine. L-Phenylalanine + 2-Oxoglutarate <=> Phenylpyruvate + L-Glutamate (R00694, EC 2.6.1.57, 2.6.1.9). Catalysed by histidinol-phosphate aminotransferase: D934_05850; aromatic-amino-acid transaminase: D934_01055.

[Tyrosine biosynthesis, chorismate => HPP => tyrosine (module M00025, complete in this genome)]
(1) Chorismate <=> Prephenate. Reaction R01715 (D934_03270, D934_10880), as in step 1 of module M00024.
